One subsystem of mut-chem (babakml/FBA_perturbation), a genome-scale metabolic model of an organism or community that the file does not name: 7 reactions and 13 genes.
The model file names no subsystems; reactions are grouped by the subsystem or pathway that their identifiers have in BiGG, VMH, KEGG or MetaCyc, so a group may be only a fragment of its pathway.

- D-Lactate + NAD+ <-> Pyruvate + H+ + NADH in the cytosol. D-lactate dehydrogenase (EC 1.1.1.28), encoded by EF2295.
- Pyruvate + CoA -> Acetyl-CoA + Formate in the cytosol. Formate C-acetyltransferase (EC 2.3.1.54), encoded by EF1613 and EF1612.
- Acetyl-CoA + Phosphate <-> Acetyl phosphate + CoA in the cytosol. phosphotransacetylase (EC 2.3.1.8), encoded by EF0949.
- Acetate + ATP <-> ADP + Acetyl phosphate in the cytosol. acetate kinase (EC 2.7.2.1), encoded by EF1983.
- Acetaldehyde + NAD+ + CoA <-> Acetyl-CoA + H+ + NADH in the cytosol. acetaldehyde dehydrogenase (acetylating) (EC 1.2.1.10), encoded by EF0253 or EF1624.
- Ethanol + NAD+ <-> H+ + NADH + Acetaldehyde in the cytosol. alcohol dehydrogenase (ethanol: NAD) (EC 1.1.1.1), encoded by EF1826 or EF1635 or EF3140 or EF2654.
- H+ + Oxaloacetate -> Pyruvate + CO2 in the cytosol. oxaloacetate decarboxylase (EC 4.1.1.3), encoded by EF3316 or EF1206.

Genes: EF0949, EF2295, EF1826, EF1635, EF3140, EF2654, EF1613, EF1612, EF1983, EF3316, EF1206, EF0253, EF1624

Subsystem: Pyruvate metabolism